One subsystem of BiGGr 562_15196, a genome-scale metabolic model of Escherichia coli (genome 562.15196): 49 reactions and 92 genes.
The model file names no subsystems; reactions are grouped by the subsystem or pathway that their identifiers have in BiGG, VMH, KEGG or MetaCyc, so a group may be only a fragment of its pathway.

1. glycerol-3-phosphate dehydrogenase (ubiquinone-8)
   sn-glycerol 3-phosphate(2-) + ubiquinone-8 -> glycerone phosphate(2-) + ubiquinol-8  (cytosol)
   Genes: (AOILFCCJ_03068 and AOILFCCJ_03069 and AOILFCCJ_03070) or AOILFCCJ_01826
   Rhea 28751

2. gamma-butyrobetainyl-CoA: carnitine CoA transferase, EC 2.8.3.21
   gamma-butyrobetainyl-CoA(3-) + (R)-carnitine <-> (R)-carnitinyl-CoA(3-) + 4-(trimethylammonio)butanoate  (cytosol)
   Genes: AOILFCCJ_00695
   Rhea 28418

3. crotonobetainyl-CoA: carnitine CoA transferase, EC 2.8.3.21
   (R)-carnitine + (E)-4-(trimethylammonio)but-2-enoyl-CoA(3-) <-> (R)-carnitinyl-CoA(3-) + (E)-4-(trimethylammonio)but-2-enoate  (cytosol)
   Genes: AOILFCCJ_00695
   Rhea 28526

4. Carnityl-CoA dehydratse, EC 4.2.1.149
   (R)-carnitinyl-CoA(3-) <-> (E)-4-(trimethylammonio)but-2-enoyl-CoA(3-) + H2O  (cytosol)
   Genes: AOILFCCJ_00697
   Rhea 28338

5. carnitine-CoA racemase, EC 5.1.1
   (R)-carnitinyl-CoA(3-) <-> (S)-carnitinyl-CoA(3-)  (cytosol)
   Genes: AOILFCCJ_00697
   Rhea 30539

6. Crotonobetaine-CoA Ligase
   ATP(4-) + coenzyme A(4-) + (E)-4-(trimethylammonio)but-2-enoate -> ADP(3-) + (E)-4-(trimethylammonio)but-2-enoyl-CoA(3-) + phosphate  (cytosol)
   Genes: AOILFCCJ_00696

7. ATP synthase (four protons for one ATP) (periplasm), EC 3.6.3.14
   ADP(3-) [cytosol] + 4 hydron [periplasm] + phosphate [cytosol] <-> ATP(4-) [cytosol] + H2O [cytosol] + 3 hydron [cytosol]
   Genes: (AOILFCCJ_01431 and AOILFCCJ_01439 and AOILFCCJ_01437 and AOILFCCJ_01435 and AOILFCCJ_01436 and AOILFCCJ_01438 and AOILFCCJ_01432 and AOILFCCJ_01434 and AOILFCCJ_01433) or (AOILFCCJ_01439 and AOILFCCJ_01437 and AOILFCCJ_01435 and AOILFCCJ_01436 and AOILFCCJ_01438 and AOILFCCJ_01432 and AOILFCCJ_01434 and AOILFCCJ_01433)

8. polyphosphate kinase
   ATP(4-) + diphosphate(3-) -> ADP(3-) + triphosphate(4-)  (cytosol)
   Genes: AOILFCCJ_02825
   Rhea 29423

9. polyphosphate kinase
   ATP(4-) + phosphate -> ADP(3-) + diphosphate(3-)  (cytosol)
   Genes: AOILFCCJ_02825
   Rhea 29431

10. D-Carnitine-CoA Ligase
   ATP(4-) + coenzyme A(4-) + (S)-carnitine -> ADP(3-) + (S)-carnitinyl-CoA(3-) + phosphate  (cytosol)
   Genes: AOILFCCJ_00696
   Rhea 30543

11. Carnitine-CoA Ligase
   ATP(4-) + coenzyme A(4-) + (R)-carnitine -> ADP(3-) + (R)-carnitinyl-CoA(3-) + phosphate  (cytosol)
   Genes: AOILFCCJ_00696

12. NADH dehydrogenase (demethylmenaquinone-8 & 0 protons)
   2-demethylmenaquinone-8 + hydron + NADH(2-) -> 2-demethylmenaquinol-8 + NAD(1-)  (cytosol)
   Genes: AOILFCCJ_04223 or AOILFCCJ_04324 or AOILFCCJ_00687 or AOILFCCJ_01461
   Rhea 30507

13. Trimethylamine N-oxide reductase (demethylmenaquinol 8)
   2-demethylmenaquinol-8 + hydron + trimethylamine N-oxide -> 2-demethylmenaquinone-8 + H2O + trimethylammonium  (cytosol)
   Genes: AOILFCCJ_04432 and AOILFCCJ_04431 and AOILFCCJ_04433
   Rhea 30583

14. glycerol-3-phosphate dehydrogenase (demethylmenaquinone-8), EC 1.1.99.5
   2-demethylmenaquinone-8 + sn-glycerol 3-phosphate(2-) -> 2-demethylmenaquinol-8 + glycerone phosphate(2-)  (cytosol)
   Genes: AOILFCCJ_03068 and AOILFCCJ_03069 and AOILFCCJ_03070

15. Dimethyl sulfoxide reductase (Demethylmenaquinol 8)
   2-demethylmenaquinol-8 + dimethyl sulfoxide -> 2-demethylmenaquinone-8 + dimethyl sulfide + H2O  (cytosol)
   Genes: AOILFCCJ_04432 and AOILFCCJ_04431 and AOILFCCJ_04433
   Rhea 30587

16. NADPH Quinone Reductase (2-Demethylmenaquinone-8)
   2-demethylmenaquinone-8 + hydron + NADPH(4-) -> 2-demethylmenaquinol-8 + NADP(3-)  (cytosol)
   Genes: AOILFCCJ_02218
   Rhea 30511

17. Trimethylamine N-oxide reductase (demethylmenaquinol 8) (periplasm)
   2-demethylmenaquinol-8 [cytosol] + hydron [periplasm] + trimethylamine N-oxide [periplasm] -> 2-demethylmenaquinone-8 [cytosol] + H2O [periplasm] + trimethylammonium [periplasm]
   Genes: (AOILFCCJ_04331 and AOILFCCJ_04332) or (AOILFCCJ_03482 and AOILFCCJ_03481)

18. Hydrogenase (Demethylmenaquinone-8: 2 protons) (periplasm), EC 1.18.99.1
   2-demethylmenaquinone-8 [cytosol] + dihydrogen [cytosol] + 2 hydron [cytosol] -> 2-demethylmenaquinol-8 [cytosol] + 2 hydron [periplasm]
   Genes: (AOILFCCJ_04354 and AOILFCCJ_04353 and AOILFCCJ_04355) or (AOILFCCJ_02250 and AOILFCCJ_02247 and AOILFCCJ_02248 and AOILFCCJ_02249)

19. Dimethyl sulfoxide reductase (Demethylmenaquinol 8) (periplasm)
   2-demethylmenaquinol-8 [cytosol] + dimethyl sulfoxide [periplasm] -> 2-demethylmenaquinone-8 [cytosol] + dimethyl sulfide [periplasm] + H2O [periplasm]
   Genes: AOILFCCJ_03482 and AOILFCCJ_03481

20. NADH dehydrogenase (demethylmenaquinone-8 & 3 protons) (periplasm), EC 1.6.5.3
   2-demethylmenaquinone-8 [cytosol] + 4 hydron [cytosol] + NADH(2-) [cytosol] -> 2-demethylmenaquinol-8 [cytosol] + 3 hydron [periplasm] + NAD(1-) [cytosol]
   Genes: AOILFCCJ_03033 and AOILFCCJ_03035 and AOILFCCJ_03028 and AOILFCCJ_03030 and AOILFCCJ_03034 and AOILFCCJ_03024 and AOILFCCJ_03036 and AOILFCCJ_03025 and AOILFCCJ_03029 and AOILFCCJ_03031 and AOILFCCJ_03026 and AOILFCCJ_03032 and AOILFCCJ_03027

21. NAD(P) transhydrogenase (periplasm), EC 1.6.1.1
   2 hydron [periplasm] + NADH(2-) [cytosol] + NADP(3-) [cytosol] -> 2 hydron [cytosol] + NAD(1-) [cytosol] + NADPH(4-) [cytosol]
   Genes: AOILFCCJ_03763 and AOILFCCJ_03762

22. NADH dehydrogenase (menaquinone-8 & 0 protons)
   hydron + menaquinone-8 + NADH(2-) -> menaquinol-8 + NAD(1-)  (cytosol)
   Genes: AOILFCCJ_04223 or AOILFCCJ_01461 or AOILFCCJ_00687 or AOILFCCJ_04324
   Rhea 29243

23. Dimethyl sulfoxide reductase (Menaquinol 8)
   dimethyl sulfoxide + menaquinol-8 -> dimethyl sulfide + H2O + menaquinone-8  (cytosol)
   Genes: (AOILFCCJ_03776 and AOILFCCJ_03775 and AOILFCCJ_03777 and AOILFCCJ_03778) or (AOILFCCJ_04432 and AOILFCCJ_04431 and AOILFCCJ_04433)
   Rhea 29203

24. glycerol-3-phosphate dehydrogenase (menaquinone-8)
   sn-glycerol 3-phosphate(2-) + menaquinone-8 -> glycerone phosphate(2-) + menaquinol-8  (cytosol)
   Genes: AOILFCCJ_03068 and AOILFCCJ_03069 and AOILFCCJ_03070
   Rhea 29223

25. Trimethylamine N-oxide reductase (menaquinol 8)
   hydron + menaquinol-8 + trimethylamine N-oxide -> H2O + menaquinone-8 + trimethylammonium  (cytosol)
   Genes: (AOILFCCJ_04432 and AOILFCCJ_04431 and AOILFCCJ_04433) or (AOILFCCJ_03776 and AOILFCCJ_03775 and AOILFCCJ_03777 and AOILFCCJ_03778)
   Rhea 29279

26. Hydrogenase (menaquinone8: 2 protons) (periplasm)
   dihydrogen [cytosol] + 2 hydron [cytosol] + menaquinone-8 [cytosol] -> 2 hydron [periplasm] + menaquinol-8 [cytosol]
   Genes: (AOILFCCJ_04354 and AOILFCCJ_04353 and AOILFCCJ_04355) or (AOILFCCJ_02250 and AOILFCCJ_02247 and AOILFCCJ_02248 and AOILFCCJ_02249)

27. Trimethylamine N-oxide reductase (menaquinol 8) (periplasm)
   hydron [periplasm] + menaquinol-8 [cytosol] + trimethylamine N-oxide [periplasm] -> H2O [periplasm] + menaquinone-8 [cytosol] + trimethylammonium [periplasm]
   Genes: (AOILFCCJ_04331 and AOILFCCJ_04332) or (AOILFCCJ_03482 and AOILFCCJ_03481)

28. L-Lactate dehydrogenase (menaquinone), EC 1.1.2.3
   (S)-lactate + menaquinone-8 -> menaquinol-8 + pyruvate  (cytosol)
   Genes: (AOILFCCJ_00460 and AOILFCCJ_00458 and AOILFCCJ_00459) or AOILFCCJ_01605

29. Dimethyl sulfoxide reductase (Menaquinol 8) (periplasm)
   dimethyl sulfoxide [periplasm] + menaquinol-8 [cytosol] -> dimethyl sulfide [periplasm] + H2O [periplasm] + menaquinone-8 [cytosol]
   Genes: AOILFCCJ_03482 and AOILFCCJ_03481

30. NADPH Quinone Reductase (Menaquinone-8)
   hydron + menaquinone-8 + NADPH(4-) -> menaquinol-8 + NADP(3-)  (cytosol)
   Genes: AOILFCCJ_02218
   Rhea 29115

31. cytochrome oxidase bd (menaquinol-8: 2 protons) (periplasm)
   2 hydron [cytosol] + menaquinol-8 [cytosol] + 0.5 dioxygen [cytosol] -> H2O [cytosol] + 2 hydron [periplasm] + menaquinone-8 [cytosol]
   Genes: AOILFCCJ_04349 and AOILFCCJ_04348

32. NADH dehydrogenase (menaquinone-8 & 3 protons) (periplasm), EC 1.6.5.3
   4 hydron [cytosol] + menaquinone-8 [cytosol] + NADH(2-) [cytosol] -> 3 hydron [periplasm] + menaquinol-8 [cytosol] + NAD(1-) [cytosol]
   Genes: AOILFCCJ_03033 and AOILFCCJ_03035 and AOILFCCJ_03028 and AOILFCCJ_03030 and AOILFCCJ_03034 and AOILFCCJ_03024 and AOILFCCJ_03036 and AOILFCCJ_03025 and AOILFCCJ_03029 and AOILFCCJ_03031 and AOILFCCJ_03026 and AOILFCCJ_03032 and AOILFCCJ_03027

33. quinol monooxygenase (menaquinol 8)
   menaquinol-8 + 2 dioxygen -> 2 hydron + menaquinone-8 + 2 superoxide  (cytosol)
   Genes: AOILFCCJ_02217
   Rhea 29183

34. nitrite Reductase (NADH), EC 1.7.1.15, 1.7.1.4
   5 hydron + 3 NADH(2-) + nitrite -> 2 H2O + 3 NAD(1-) + ammonium  (cytosol)
   Genes: AOILFCCJ_01884 and AOILFCCJ_01885

35. NAD transhydrogenase, EC 1.6.1.1, 1.6.1.2, 1.6.1.3
   NAD(1-) + NADPH(4-) -> NADH(2-) + NADP(3-)  (cytosol)
   Genes: AOILFCCJ_01202
   Rhea 11692

36. NADH dehydrogenase (ubiquinone-8 )
   hydron + NADH(2-) + ubiquinone-8 -> NAD(1-) + ubiquinol-8  (cytosol)
   Genes: AOILFCCJ_04223 or AOILFCCJ_00687 or AOILFCCJ_01461 or AOILFCCJ_04324
   Rhea 29107

37. NADH dehydrogenase (ubiquinone-8 & 3 protons) (periplasm), EC 1.6.5.3
   4 hydron [cytosol] + NADH(2-) [cytosol] + ubiquinone-8 [cytosol] -> 3 hydron [periplasm] + NAD(1-) [cytosol] + ubiquinol-8 [cytosol]
   Genes: AOILFCCJ_03033 and AOILFCCJ_03035 and AOILFCCJ_03028 and AOILFCCJ_03030 and AOILFCCJ_03034 and AOILFCCJ_03024 and AOILFCCJ_03036 and AOILFCCJ_03025 and AOILFCCJ_03029 and AOILFCCJ_03031 and AOILFCCJ_03026 and AOILFCCJ_03032 and AOILFCCJ_03027

38. cytochrome oxidase bd (ubiquinol-8: 2 protons) (periplasm)
   2 hydron [cytosol] + 0.5 dioxygen [cytosol] + ubiquinol-8 [cytosol] -> H2O [cytosol] + 2 hydron [periplasm] + ubiquinone-8 [cytosol]
   Genes: (AOILFCCJ_04349 and AOILFCCJ_04348) or (AOILFCCJ_04658 and AOILFCCJ_04659 and AOILFCCJ_04657)

39. NADPH Quinone Reductase (Ubiquinone-8)
   hydron + NADPH(4-) + ubiquinone-8 -> NADP(3-) + ubiquinol-8  (cytosol)
   Genes: AOILFCCJ_02218
   Rhea 29111

40. hydrogenase (ubiquinone-8: 2 protons) (periplasm)
   dihydrogen [cytosol] + 2 hydron [cytosol] + ubiquinone-8 [cytosol] -> 2 hydron [periplasm] + ubiquinol-8 [cytosol]
   Genes: (AOILFCCJ_04354 and AOILFCCJ_04353 and AOILFCCJ_04355) or (AOILFCCJ_02250 and AOILFCCJ_02247 and AOILFCCJ_02248 and AOILFCCJ_02249) or (AOILFCCJ_02627 and AOILFCCJ_02626 and AOILFCCJ_02625 and AOILFCCJ_02629 and AOILFCCJ_02628 and AOILFCCJ_02630)

41. cytochrome oxidase bo3 (ubiquinol-8: 4 protons) (periplasm)
   4 hydron [cytosol] + 0.5 dioxygen [cytosol] + ubiquinol-8 [cytosol] -> H2O [cytosol] + 4 hydron [periplasm] + ubiquinone-8 [cytosol]
   Genes: AOILFCCJ_00342 and AOILFCCJ_00343 and AOILFCCJ_00345 and AOILFCCJ_00344

42. formate dehydrogenase (quinone-8) (periplasm)
   formate [periplasm] + 2 hydron [cytosol] + ubiquinone-8 [cytosol] -> CO2 [periplasm] + hydron [periplasm] + ubiquinol-8 [cytosol]
   Genes: (AOILFCCJ_01277 and AOILFCCJ_01275 and AOILFCCJ_01278) or (AOILFCCJ_03894 and AOILFCCJ_03891 and AOILFCCJ_03892)

43. Formate Dehydrogenase (menaquinone-8) (periplasm)
   formate [periplasm] + 2 hydron [cytosol] + menaquinone-8 [cytosol] -> CO2 [periplasm] + hydron [periplasm] + menaquinol-8 [cytosol]
   Genes: (AOILFCCJ_03894 and AOILFCCJ_03891 and AOILFCCJ_03892) or (AOILFCCJ_01277 and AOILFCCJ_01275 and AOILFCCJ_01278)

44. pyruvate oxidase
   H2O + pyruvate + ubiquinone-8 -> acetate + CO2 + ubiquinol-8  (cytosol)
   Genes: AOILFCCJ_04456

45. Glucose dehydrogenase (ubiquinone-8 as acceptor) (periplasm)
   D-glucopyranose [periplasm] + H2O [periplasm] + ubiquinone-8 [cytosol] -> D-gluconate [periplasm] + hydron [periplasm] + ubiquinol-8 [cytosol]
   Genes: AOILFCCJ_00612 or AOILFCCJ_04507

46. L-Lactate dehydrogenase (ubiquinone), EC 1.1.2.3
   (S)-lactate + ubiquinone-8 -> pyruvate + ubiquinol-8  (cytosol)
   Genes: (AOILFCCJ_00458 and AOILFCCJ_00460 and AOILFCCJ_00459) or AOILFCCJ_01605

47. D-lactate dehydrogenase
   (R)-lactate + ubiquinone-8 -> pyruvate + ubiquinol-8  (cytosol)
   Genes: AOILFCCJ_03183
   Rhea 29079

48. quinol monooxygenase (Ubiquinol-8)
   2 dioxygen + ubiquinol-8 -> 2 hydron + 2 superoxide + ubiquinone-8  (cytosol)
   Genes: AOILFCCJ_02217
   Rhea 29175

49. succinate dehydrogenase (irreversible)
   ubiquinone-8 + succinate(2-) -> fumarate(2-) + ubiquinol-8  (cytosol)
   Genes: AOILFCCJ_04670 and AOILFCCJ_04669 and AOILFCCJ_04668 and AOILFCCJ_04667
   Rhea 29187

Genes: AOILFCCJ_03068, AOILFCCJ_03069, AOILFCCJ_03070, AOILFCCJ_01826, AOILFCCJ_04456, AOILFCCJ_04223, AOILFCCJ_04324, AOILFCCJ_00687, AOILFCCJ_01461, AOILFCCJ_03776, AOILFCCJ_03775, AOILFCCJ_03777, AOILFCCJ_03778, AOILFCCJ_04432, AOILFCCJ_04431, AOILFCCJ_04433, AOILFCCJ_00695, AOILFCCJ_00697, AOILFCCJ_01202, AOILFCCJ_01884, AOILFCCJ_01885, AOILFCCJ_03763, AOILFCCJ_03762, AOILFCCJ_04331, AOILFCCJ_04332, AOILFCCJ_03482, AOILFCCJ_03481, AOILFCCJ_01431, AOILFCCJ_01439, AOILFCCJ_01437, AOILFCCJ_01435, AOILFCCJ_01436, AOILFCCJ_01438, AOILFCCJ_01432, AOILFCCJ_01434, AOILFCCJ_01433, AOILFCCJ_00612, AOILFCCJ_04507, AOILFCCJ_04354, AOILFCCJ_04353, AOILFCCJ_04355, AOILFCCJ_02250, AOILFCCJ_02247, AOILFCCJ_02248, AOILFCCJ_02249, AOILFCCJ_04349, AOILFCCJ_04348, AOILFCCJ_04658, AOILFCCJ_04659, AOILFCCJ_04657, AOILFCCJ_00460, AOILFCCJ_00458, AOILFCCJ_00459, AOILFCCJ_01605, AOILFCCJ_02218, AOILFCCJ_02825, AOILFCCJ_03183, AOILFCCJ_02217, AOILFCCJ_02627, AOILFCCJ_02626, AOILFCCJ_02625, AOILFCCJ_02629, AOILFCCJ_02628, AOILFCCJ_02630, AOILFCCJ_00342, AOILFCCJ_00343, AOILFCCJ_00345, AOILFCCJ_00344, AOILFCCJ_04670, AOILFCCJ_04669, AOILFCCJ_04668, AOILFCCJ_04667, AOILFCCJ_03033, AOILFCCJ_03035, AOILFCCJ_03028, AOILFCCJ_03030, AOILFCCJ_03034, AOILFCCJ_03024, AOILFCCJ_03036, AOILFCCJ_03025, AOILFCCJ_03029, AOILFCCJ_03031, AOILFCCJ_03026, AOILFCCJ_03032, AOILFCCJ_03027, AOILFCCJ_00696, AOILFCCJ_01277, AOILFCCJ_01275, AOILFCCJ_01278, AOILFCCJ_03894, AOILFCCJ_03891, AOILFCCJ_03892

Subsystem: Oxidative Phosphorylation